modelKMX_galactosidase (edkerk/pcSecYeastSpecies): Reactions with no subsystem (part 56 of 113)
Organism: an organism or community that the file does not name
17129 reactions and 738 genes.

- KLMA 70249 folding -> r 0961 rvs complex in the cytoplasm. r_0961_rvs_complex_formation, no gene assigned.
- KLMA 70249 folding -> r 0962 fwd complex in the cytoplasm. r_0962_fwd_complex_formation, no gene assigned.
- KLMA 70249 folding -> r 0962 rvs complex in the cytoplasm. r_0962_rvs_complex_formation, no gene assigned.
- KLMA 30643 folding -> r 0963 1 complex in the cytoplasm. r_0963_1_complex_formation, no gene assigned.
- KLMA 60261 folding -> r 0964 complex in the cytoplasm. r_0964_complex_formation, no gene assigned.
- KLMA 40046 folding -> r 0966 complex in the cytoplasm. r_0966_complex_formation, no gene assigned.
- KLMA 30643 folding -> r 0967 1 complex in the cytoplasm. r_0967_1_complex_formation, no gene assigned.
- KLMA 60261 folding -> r 0968 complex in the cytoplasm. r_0968_complex_formation, no gene assigned.
- KLMA 80200 folding -> r 0975 complex in the cytoplasm. r_0975_complex_formation, no gene assigned.
- KLMA 60162 folding -> r 0977 1 complex in the cytoplasm. r_0977_1_complex_formation, no gene assigned.
- KLMA 30254 folding -> r 0977 2 complex in the cytoplasm. r_0977_2_complex_formation, no gene assigned.
- KLMA 80113 folding -> r 0978 complex in the cytoplasm. r_0978_complex_formation, no gene assigned.
- KLMA 80113 folding -> r 0979 complex in the cytoplasm. r_0979_complex_formation, no gene assigned.
- KLMA 20832 folding -> r 0980 2 fwd complex in the cytoplasm. r_0980_2_fwd_complex_formation, no gene assigned.
- KLMA 20832 folding -> r 0980 2 rvs complex in the cytoplasm. r_0980_2_rvs_complex_formation, no gene assigned.
- KLMA 50636 folding -> r 0980 3 fwd complex in the cytoplasm. r_0980_3_fwd_complex_formation, no gene assigned.
- KLMA 50636 folding -> r 0980 3 rvs complex in the cytoplasm. r_0980_3_rvs_complex_formation, no gene assigned.
- KLMA 60514 folding -> r 0981 complex in the cytoplasm. r_0981_complex_formation, no gene assigned.
- KLMA 20831 folding -> r 0982 2 complex in the cytoplasm. r_0982_2_complex_formation, no gene assigned.
- KLMA 50635 folding -> r 0982 3 complex in the cytoplasm. r_0982_3_complex_formation, no gene assigned.
- KLMA 40526 folding -> r 0983 fwd complex in the cytoplasm. r_0983_fwd_complex_formation, no gene assigned.
- KLMA 40526 folding -> r 0983 rvs complex in the cytoplasm. r_0983_rvs_complex_formation, no gene assigned.
- KLMA 40526 folding -> r 0984 fwd complex in the cytoplasm. r_0984_fwd_complex_formation, no gene assigned.
- KLMA 40526 folding -> r 0984 rvs complex in the cytoplasm. r_0984_rvs_complex_formation, no gene assigned.
- KLMA 10488 folding -> r 0988 complex in the cytoplasm. r_0988_complex_formation, no gene assigned.
- KLMA 30111 folding -> r 0989 1 fwd complex in the cytoplasm. r_0989_1_fwd_complex_formation, no gene assigned.
- KLMA 30111 folding -> r 0989 1 rvs complex in the cytoplasm. r_0989_1_rvs_complex_formation, no gene assigned.
- KLMA 70193 folding -> r 0990 complex in the cytoplasm. r_0990_complex_formation, no gene assigned.
- KLMA 30111 folding -> r 0991 1 complex in the cytoplasm. r_0991_1_complex_formation, no gene assigned.
- KLMA 10488 folding -> r 0997 complex in the cytoplasm. r_0997_complex_formation, no gene assigned.
- KLMA 10488 folding -> r 0998 complex in the cytoplasm. r_0998_complex_formation, no gene assigned.
- KLMA 10488 folding -> r 0999 complex in the cytoplasm. r_0999_complex_formation, no gene assigned.
- KLMA 10481 folding -> r 1000 complex in the cytoplasm. r_1000_complex_formation, no gene assigned.
- KLMA 30111 folding -> r 1001 1 fwd complex in the cytoplasm. r_1001_1_fwd_complex_formation, no gene assigned.
- KLMA 30111 folding -> r 1001 1 rvs complex in the cytoplasm. r_1001_1_rvs_complex_formation, no gene assigned.
- KLMA 60087 folding -> r 1008 1 complex in the cytoplasm. r_1008_1_complex_formation, no gene assigned.
- KLMA 60087 folding -> r 1009 1 complex in the cytoplasm. r_1009_1_complex_formation, no gene assigned.
- KLMA 60087 folding -> r 1011 1 fwd complex in the cytoplasm. r_1011_1_fwd_complex_formation, no gene assigned.
- KLMA 60087 folding -> r 1011 1 rvs complex in the cytoplasm. r_1011_1_rvs_complex_formation, no gene assigned.
- KLMA 60087 folding -> r 1012 1 fwd complex in the cytoplasm. r_1012_1_fwd_complex_formation, no gene assigned.
- KLMA 60087 folding -> r 1012 1 rvs complex in the cytoplasm. r_1012_1_rvs_complex_formation, no gene assigned.
- KLMA 60087 folding -> r 1013 1 fwd complex in the cytoplasm. r_1013_1_fwd_complex_formation, no gene assigned.
- KLMA 60087 folding -> r 1013 1 rvs complex in the cytoplasm. r_1013_1_rvs_complex_formation, no gene assigned.
- KLMA 60087 folding -> r 1014 1 fwd complex in the cytoplasm. r_1014_1_fwd_complex_formation, no gene assigned.
- KLMA 60087 folding -> r 1014 1 rvs complex in the cytoplasm. r_1014_1_rvs_complex_formation, no gene assigned.
- KLMA 10513 folding -> r 1018 complex in the cytoplasm. r_1018_complex_formation, no gene assigned.
- KLMA 30650 folding -> r 1019 complex in the cytoplasm. r_1019_complex_formation, no gene assigned.
- KLMA 60378 folding -> r 1020 1 fwd complex in the cytoplasm. r_1020_1_fwd_complex_formation, no gene assigned.
- KLMA 60378 folding -> r 1020 1 rvs complex in the cytoplasm. r_1020_1_rvs_complex_formation, no gene assigned.
- KLMA 20276 folding -> r 1020 2 fwd complex in the cytoplasm. r_1020_2_fwd_complex_formation, no gene assigned.
- KLMA 20276 folding -> r 1020 2 rvs complex in the cytoplasm. r_1020_2_rvs_complex_formation, no gene assigned.
- KLMA 40102 folding -> r 1021 1 fwd complex in the cytoplasm. r_1021_1_fwd_complex_formation, no gene assigned.
- KLMA 40102 folding -> r 1021 1 rvs complex in the cytoplasm. r_1021_1_rvs_complex_formation, no gene assigned.
- KLMA 40220 folding -> r 1021 2 fwd complex in the cytoplasm. r_1021_2_fwd_complex_formation, no gene assigned.
- KLMA 40220 folding -> r 1021 2 rvs complex in the cytoplasm. r_1021_2_rvs_complex_formation, no gene assigned.
- KLMA 80306 folding -> r 1021 3 fwd complex in the cytoplasm. r_1021_3_fwd_complex_formation, no gene assigned.
- KLMA 80306 folding -> r 1021 3 rvs complex in the cytoplasm. r_1021_3_rvs_complex_formation, no gene assigned.
- KLMA 50315 folding -> r 1021 6 fwd complex in the cytoplasm. r_1021_6_fwd_complex_formation, no gene assigned.
- KLMA 50315 folding -> r 1021 6 rvs complex in the cytoplasm. r_1021_6_rvs_complex_formation, no gene assigned.
- KLMA 20290 folding -> r 1026 complex in the cytoplasm. r_1026_complex_formation, no gene assigned.
- KLMA 30526 folding -> r 1027 complex in the cytoplasm. r_1027_complex_formation, no gene assigned.
- KLMA 30250 folding -> r 1031 complex in the cytoplasm. r_1031_complex_formation, no gene assigned.
- KLMA 20181 folding -> r 1032 complex in the cytoplasm. r_1032_complex_formation, no gene assigned.
- KLMA 40115 folding -> r 1033 complex in the cytoplasm. r_1033_complex_formation, no gene assigned.
- KLMA 40115 folding -> r 1034 complex in the cytoplasm. r_1034_complex_formation, no gene assigned.
- KLMA 30709 folding -> r 1037 1 complex in the cytoplasm. r_1037_1_complex_formation, no gene assigned.
- KLMA 20153 folding -> r 1040 1 fwd complex in the cytoplasm. r_1040_1_fwd_complex_formation, no gene assigned.
- KLMA 20153 folding -> r 1040 1 rvs complex in the cytoplasm. r_1040_1_rvs_complex_formation, no gene assigned.
- KLMA 20259 folding -> r 1040 3 fwd complex in the cytoplasm. r_1040_3_fwd_complex_formation, no gene assigned.
- KLMA 20259 folding -> r 1040 3 rvs complex in the cytoplasm. r_1040_3_rvs_complex_formation, no gene assigned.
- KLMA 50151 folding -> r 1040 4 fwd complex in the cytoplasm. r_1040_4_fwd_complex_formation, no gene assigned.
- KLMA 50151 folding -> r 1040 4 rvs complex in the cytoplasm. r_1040_4_rvs_complex_formation, no gene assigned.
- KLMA 20246 folding -> r 1054 complex in the cytoplasm. r_1054_complex_formation, no gene assigned.
- KLMA 50036 folding -> r 1055 fwd complex in the cytoplasm. r_1055_fwd_complex_formation, no gene assigned.
- KLMA 50036 folding -> r 1055 rvs complex in the cytoplasm. r_1055_rvs_complex_formation, no gene assigned.
- KLMA 10752 folding -> r 1056 1 complex in the cytoplasm. r_1056_1_complex_formation, no gene assigned.
- KLMA 10752 folding -> r 1057 1 complex in the cytoplasm. r_1057_1_complex_formation, no gene assigned.
- KLMA 10752 folding -> r 1058 complex in the cytoplasm. r_1058_complex_formation, no gene assigned.
- KLMA 40418 folding -> r 1060 complex in the cytoplasm. r_1060_complex_formation, no gene assigned.
- KLMA 40426 folding -> r 1063 fwd complex in the cytoplasm. r_1063_fwd_complex_formation, no gene assigned.
- KLMA 40426 folding -> r 1063 rvs complex in the cytoplasm. r_1063_rvs_complex_formation, no gene assigned.
- KLMA 40426 folding -> r 1064 fwd complex in the cytoplasm. r_1064_fwd_complex_formation, no gene assigned.
- KLMA 40426 folding -> r 1064 rvs complex in the cytoplasm. r_1064_rvs_complex_formation, no gene assigned.
- KLMA 60469 folding -> r 1069 complex in the cytoplasm. r_1069_complex_formation, no gene assigned.
- KLMA 50488 folding -> r 1071 fwd complex in the cytoplasm. r_1071_fwd_complex_formation, no gene assigned.
- KLMA 50488 folding -> r 1071 rvs complex in the cytoplasm. r_1071_rvs_complex_formation, no gene assigned.
- KLMA 30099 folding -> r 1072 1 fwd complex in the cytoplasm. r_1072_1_fwd_complex_formation, no gene assigned.
- KLMA 30099 folding -> r 1072 1 rvs complex in the cytoplasm. r_1072_1_rvs_complex_formation, no gene assigned.
- KLMA 80051 folding -> r 1072 2 fwd complex in the cytoplasm. r_1072_2_fwd_complex_formation, no gene assigned.
- KLMA 80051 folding -> r 1072 2 rvs complex in the cytoplasm. r_1072_2_rvs_complex_formation, no gene assigned.
- KLMA 50608 folding -> r 1073 1 complex in the cytoplasm. r_1073_1_complex_formation, no gene assigned.
- KLMA 50608 folding -> r 1074 1 complex in the cytoplasm. r_1074_1_complex_formation, no gene assigned.
- KLMA 50328 folding -> r 1075 1 fwd complex in the cytoplasm. r_1075_1_fwd_complex_formation, no gene assigned.
- KLMA 50328 folding -> r 1075 1 rvs complex in the cytoplasm. r_1075_1_rvs_complex_formation, no gene assigned.
- KLMA 20827 folding -> r 1075 2 fwd complex in the cytoplasm. r_1075_2_fwd_complex_formation, no gene assigned.
- KLMA 20827 folding -> r 1075 2 rvs complex in the cytoplasm. r_1075_2_rvs_complex_formation, no gene assigned.
- KLMA 20834 folding -> r 1075 3 fwd complex in the cytoplasm. r_1075_3_fwd_complex_formation, no gene assigned.
- KLMA 20834 folding -> r 1075 3 rvs complex in the cytoplasm. r_1075_3_rvs_complex_formation, no gene assigned.
- KLMA 80318 folding -> r 1075 4 fwd complex in the cytoplasm. r_1075_4_fwd_complex_formation, no gene assigned.
- KLMA 80318 folding -> r 1075 4 rvs complex in the cytoplasm. r_1075_4_rvs_complex_formation, no gene assigned.
- KLMA 20377 folding -> r 1077 fwd complex in the cytoplasm. r_1077_fwd_complex_formation, no gene assigned.
- KLMA 20377 folding -> r 1077 rvs complex in the cytoplasm. r_1077_rvs_complex_formation, no gene assigned.
- KLMA 20377 folding -> r 1078 fwd complex in the cytoplasm. r_1078_fwd_complex_formation, no gene assigned.
- KLMA 20377 folding -> r 1078 rvs complex in the cytoplasm. r_1078_rvs_complex_formation, no gene assigned.
- KLMA 20377 folding -> r 1079 fwd complex in the cytoplasm. r_1079_fwd_complex_formation, no gene assigned.
- KLMA 20377 folding -> r 1079 rvs complex in the cytoplasm. r_1079_rvs_complex_formation, no gene assigned.
- KLMA 20377 folding -> r 1080 fwd complex in the cytoplasm. r_1080_fwd_complex_formation, no gene assigned.
- KLMA 20377 folding -> r 1080 rvs complex in the cytoplasm. r_1080_rvs_complex_formation, no gene assigned.
- KLMA 50328 folding -> r 1082 1 fwd complex in the cytoplasm. r_1082_1_fwd_complex_formation, no gene assigned.
- KLMA 50328 folding -> r 1082 1 rvs complex in the cytoplasm. r_1082_1_rvs_complex_formation, no gene assigned.
- KLMA 20827 folding -> r 1082 2 fwd complex in the cytoplasm. r_1082_2_fwd_complex_formation, no gene assigned.
- KLMA 20827 folding -> r 1082 2 rvs complex in the cytoplasm. r_1082_2_rvs_complex_formation, no gene assigned.
- KLMA 20834 folding -> r 1082 3 fwd complex in the cytoplasm. r_1082_3_fwd_complex_formation, no gene assigned.
- KLMA 20834 folding -> r 1082 3 rvs complex in the cytoplasm. r_1082_3_rvs_complex_formation, no gene assigned.
- KLMA 80318 folding -> r 1082 4 fwd complex in the cytoplasm. r_1082_4_fwd_complex_formation, no gene assigned.
- KLMA 80318 folding -> r 1082 4 rvs complex in the cytoplasm. r_1082_4_rvs_complex_formation, no gene assigned.
- KLMA 10742 folding -> r 1083 4 fwd complex in the cytoplasm. r_1083_4_fwd_complex_formation, no gene assigned.
- KLMA 10742 folding -> r 1083 4 rvs complex in the cytoplasm. r_1083_4_rvs_complex_formation, no gene assigned.
- KLMA 20672 folding -> r 1083 5 fwd complex in the cytoplasm. r_1083_5_fwd_complex_formation, no gene assigned.
- KLMA 20672 folding -> r 1083 5 rvs complex in the cytoplasm. r_1083_5_rvs_complex_formation, no gene assigned.
- KLMA 40102 folding -> r 1084 1 fwd complex in the cytoplasm. r_1084_1_fwd_complex_formation, no gene assigned.
- KLMA 40102 folding -> r 1084 1 rvs complex in the cytoplasm. r_1084_1_rvs_complex_formation, no gene assigned.
- KLMA 40220 folding -> r 1084 2 fwd complex in the cytoplasm. r_1084_2_fwd_complex_formation, no gene assigned.
- KLMA 40220 folding -> r 1084 2 rvs complex in the cytoplasm. r_1084_2_rvs_complex_formation, no gene assigned.
- KLMA 80306 folding -> r 1084 3 fwd complex in the cytoplasm. r_1084_3_fwd_complex_formation, no gene assigned.
- KLMA 80306 folding -> r 1084 3 rvs complex in the cytoplasm. r_1084_3_rvs_complex_formation, no gene assigned.
- KLMA 80339 folding -> r 1084 5 fwd complex in the cytoplasm. r_1084_5_fwd_complex_formation, no gene assigned.
- KLMA 80339 folding -> r 1084 5 rvs complex in the cytoplasm. r_1084_5_rvs_complex_formation, no gene assigned.
- KLMA 60425 folding -> r 1084 6 fwd complex in the cytoplasm. r_1084_6_fwd_complex_formation, no gene assigned.
- KLMA 60425 folding -> r 1084 6 rvs complex in the cytoplasm. r_1084_6_rvs_complex_formation, no gene assigned.
- KLMA 50619 folding -> r 1089 complex in the cytoplasm. r_1089_complex_formation, no gene assigned.
- KLMA 10464 folding -> r 1090 1 complex in the cytoplasm. r_1090_1_complex_formation, no gene assigned.
- KLMA 20781 folding -> r 1090 2 complex in the cytoplasm. r_1090_2_complex_formation, no gene assigned.
- KLMA 40153 folding -> r 1090 4 complex in the cytoplasm. r_1090_4_complex_formation, no gene assigned.
- KLMA 10742 folding -> r 1091 4 fwd complex in the cytoplasm. r_1091_4_fwd_complex_formation, no gene assigned.
- KLMA 10742 folding -> r 1091 4 rvs complex in the cytoplasm. r_1091_4_rvs_complex_formation, no gene assigned.
- KLMA 20672 folding -> r 1091 5 fwd complex in the cytoplasm. r_1091_5_fwd_complex_formation, no gene assigned.
- KLMA 20672 folding -> r 1091 5 rvs complex in the cytoplasm. r_1091_5_rvs_complex_formation, no gene assigned.
- KLMA 10742 folding -> r 1092 4 fwd complex in the cytoplasm. r_1092_4_fwd_complex_formation, no gene assigned.
- KLMA 10742 folding -> r 1092 4 rvs complex in the cytoplasm. r_1092_4_rvs_complex_formation, no gene assigned.
- KLMA 20672 folding -> r 1092 5 fwd complex in the cytoplasm. r_1092_5_fwd_complex_formation, no gene assigned.
- KLMA 20672 folding -> r 1092 5 rvs complex in the cytoplasm. r_1092_5_rvs_complex_formation, no gene assigned.
- KLMA 10742 folding -> r 1093 4 fwd complex in the cytoplasm. r_1093_4_fwd_complex_formation, no gene assigned.
- KLMA 10742 folding -> r 1093 4 rvs complex in the cytoplasm. r_1093_4_rvs_complex_formation, no gene assigned.
- KLMA 20672 folding -> r 1093 5 fwd complex in the cytoplasm. r_1093_5_fwd_complex_formation, no gene assigned.
- KLMA 20672 folding -> r 1093 5 rvs complex in the cytoplasm. r_1093_5_rvs_complex_formation, no gene assigned.
- KLMA 10742 folding -> r 1094 4 fwd complex in the cytoplasm. r_1094_4_fwd_complex_formation, no gene assigned.
- KLMA 10742 folding -> r 1094 4 rvs complex in the cytoplasm. r_1094_4_rvs_complex_formation, no gene assigned.
- KLMA 20672 folding -> r 1094 5 fwd complex in the cytoplasm. r_1094_5_fwd_complex_formation, no gene assigned.
- KLMA 20672 folding -> r 1094 5 rvs complex in the cytoplasm. r_1094_5_rvs_complex_formation, no gene assigned.
- KLMA 50229 folding -> r 1096 1 fwd complex in the cytoplasm. r_1096_1_fwd_complex_formation, no gene assigned.
- KLMA 50229 folding -> r 1096 1 rvs complex in the cytoplasm. r_1096_1_rvs_complex_formation, no gene assigned.
- KLMA 60464 folding -> r 1096 2 fwd complex in the cytoplasm. r_1096_2_fwd_complex_formation, no gene assigned.
- KLMA 60464 folding -> r 1096 2 rvs complex in the cytoplasm. r_1096_2_rvs_complex_formation, no gene assigned.
- KLMA 70127 folding -> r 1099 complex in the cytoplasm. r_1099_complex_formation, no gene assigned.
- KLMA 70127 folding -> r 1100 complex in the cytoplasm. r_1100_complex_formation, no gene assigned.
- KLMA 30211 folding -> r 1101 2 complex in the cytoplasm. r_1101_2_complex_formation, no gene assigned.
- KLMA 40191 folding -> r 1104 complex in the cytoplasm. r_1104_complex_formation, no gene assigned.
- KLMA 80312 folding -> r 1105 complex in the cytoplasm. r_1105_complex_formation, no gene assigned.
- KLMA 40122 folding -> r 1106 1 complex in the cytoplasm. r_1106_1_complex_formation, no gene assigned.
- KLMA 10483 folding -> r 1107 1 complex in the cytoplasm. r_1107_1_complex_formation, no gene assigned.
- KLMA 20493 folding -> r 1108 1 complex in the cytoplasm. r_1108_1_complex_formation, no gene assigned.
- KLMA 60301 folding -> r 1108 2 complex in the cytoplasm. r_1108_2_complex_formation, no gene assigned.
- KLMA 10524 folding -> r 1110 2 complex in the cytoplasm. r_1110_2_complex_formation, no gene assigned.
- KLMA 60476 folding -> r 1111 2 complex in the cytoplasm. r_1111_2_complex_formation, no gene assigned.
- KLMA 10670 folding -> r 1113 1 complex in the cytoplasm. r_1113_1_complex_formation, no gene assigned.
- KLMA 70371 folding -> r 1119 fwd complex in the cytoplasm. r_1119_fwd_complex_formation, no gene assigned.
- KLMA 70371 folding -> r 1119 rvs complex in the cytoplasm. r_1119_rvs_complex_formation, no gene assigned.
- KLMA 70102 folding -> r 1120 2 fwd complex in the cytoplasm. r_1120_2_fwd_complex_formation, no gene assigned.
- KLMA 70102 folding -> r 1120 2 rvs complex in the cytoplasm. r_1120_2_rvs_complex_formation, no gene assigned.
- KLMA 60413 folding -> r 1121 2 complex in the cytoplasm. r_1121_2_complex_formation, no gene assigned.
- KLMA 60415 folding -> r 1121 3 complex in the cytoplasm. r_1121_3_complex_formation, no gene assigned.
- KLMA 50536 folding -> r 1122 complex in the cytoplasm. r_1122_complex_formation, no gene assigned.
- KLMA 60286 folding -> r 1124 1 fwd complex in the cytoplasm. r_1124_1_fwd_complex_formation, no gene assigned.
- KLMA 60286 folding -> r 1124 1 rvs complex in the cytoplasm. r_1124_1_rvs_complex_formation, no gene assigned.
- KLMA 80178 folding -> r 1124 2 fwd complex in the cytoplasm. r_1124_2_fwd_complex_formation, no gene assigned.
- KLMA 80178 folding -> r 1124 2 rvs complex in the cytoplasm. r_1124_2_rvs_complex_formation, no gene assigned.
- KLMA 60286 folding -> r 1125 1 fwd complex in the cytoplasm. r_1125_1_fwd_complex_formation, no gene assigned.
- KLMA 60286 folding -> r 1125 1 rvs complex in the cytoplasm. r_1125_1_rvs_complex_formation, no gene assigned.
- KLMA 80178 folding -> r 1125 2 fwd complex in the cytoplasm. r_1125_2_fwd_complex_formation, no gene assigned.
- KLMA 80178 folding -> r 1125 2 rvs complex in the cytoplasm. r_1125_2_rvs_complex_formation, no gene assigned.
- KLMA 30250 folding -> r 1126 complex in the cytoplasm. r_1126_complex_formation, no gene assigned.
- KLMA 50217 folding -> r 1127 complex in the cytoplasm. r_1127_complex_formation, no gene assigned.
- KLMA 20637 folding -> r 1129 2 complex in the cytoplasm. r_1129_2_complex_formation, no gene assigned.
- KLMA 20637 folding -> r 1130 2 complex in the cytoplasm. r_1130_2_complex_formation, no gene assigned.
- KLMA 20354 folding -> r 1131 1 fwd complex in the cytoplasm. r_1131_1_fwd_complex_formation, no gene assigned.
- KLMA 20354 folding -> r 1131 1 rvs complex in the cytoplasm. r_1131_1_rvs_complex_formation, no gene assigned.
- KLMA 80406 folding -> r 1131 2 fwd complex in the cytoplasm. r_1131_2_fwd_complex_formation, no gene assigned.
- KLMA 80406 folding -> r 1131 2 rvs complex in the cytoplasm. r_1131_2_rvs_complex_formation, no gene assigned.
- KLMA 40102 folding -> r 1136 1 fwd complex in the cytoplasm. r_1136_1_fwd_complex_formation, no gene assigned.
- KLMA 40102 folding -> r 1136 1 rvs complex in the cytoplasm. r_1136_1_rvs_complex_formation, no gene assigned.
- KLMA 40220 folding -> r 1136 2 fwd complex in the cytoplasm. r_1136_2_fwd_complex_formation, no gene assigned.
- KLMA 40220 folding -> r 1136 2 rvs complex in the cytoplasm. r_1136_2_rvs_complex_formation, no gene assigned.
- KLMA 80306 folding -> r 1136 3 fwd complex in the cytoplasm. r_1136_3_fwd_complex_formation, no gene assigned.
- KLMA 80306 folding -> r 1136 3 rvs complex in the cytoplasm. r_1136_3_rvs_complex_formation, no gene assigned.
- KLMA 50315 folding -> r 1136 6 fwd complex in the cytoplasm. r_1136_6_fwd_complex_formation, no gene assigned.
- KLMA 50315 folding -> r 1136 6 rvs complex in the cytoplasm. r_1136_6_rvs_complex_formation, no gene assigned.
- KLMA 40053 folding -> r 1137 complex in the cytoplasm. r_1137_complex_formation, no gene assigned.
- KLMA 60439 folding -> r 1138 3 complex in the cytoplasm. r_1138_3_complex_formation, no gene assigned.
- KLMA 60439 folding -> r 1139 3 complex in the cytoplasm. r_1139_3_complex_formation, no gene assigned.
- KLMA 30088 folding -> r 1141 1 fwd complex in the cytoplasm. r_1141_1_fwd_complex_formation, no gene assigned.
- KLMA 30088 folding -> r 1141 1 rvs complex in the cytoplasm. r_1141_1_rvs_complex_formation, no gene assigned.
- KLMA 70312 folding -> r 1141 2 fwd complex in the cytoplasm. r_1141_2_fwd_complex_formation, no gene assigned.
- KLMA 70312 folding -> r 1141 2 rvs complex in the cytoplasm. r_1141_2_rvs_complex_formation, no gene assigned.
- KLMA 60279 folding -> r 1142 complex in the cytoplasm. r_1142_complex_formation, no gene assigned.
- KLMA 30203 folding -> r 1143 complex in the cytoplasm. r_1143_complex_formation, no gene assigned.
- KLMA 30203 folding -> r 1144 complex in the cytoplasm. r_1144_complex_formation, no gene assigned.
- KLMA 40102 folding -> r 1145 1 complex in the cytoplasm. r_1145_1_complex_formation, no gene assigned.
- KLMA 40220 folding -> r 1145 2 complex in the cytoplasm. r_1145_2_complex_formation, no gene assigned.
- KLMA 80306 folding -> r 1145 3 complex in the cytoplasm. r_1145_3_complex_formation, no gene assigned.
- KLMA 50315 folding -> r 1145 6 complex in the cytoplasm. r_1145_6_complex_formation, no gene assigned.
- KLMA 40102 folding -> r 1146 1 complex in the cytoplasm. r_1146_1_complex_formation, no gene assigned.
- KLMA 40220 folding -> r 1146 2 complex in the cytoplasm. r_1146_2_complex_formation, no gene assigned.
- KLMA 80306 folding -> r 1146 3 complex in the cytoplasm. r_1146_3_complex_formation, no gene assigned.
- KLMA 50315 folding -> r 1146 6 complex in the cytoplasm. r_1146_6_complex_formation, no gene assigned.
- KLMA 80339 folding -> r 1147 complex in the cytoplasm. r_1147_complex_formation, no gene assigned.
- KLMA 40102 folding -> r 1148 1 complex in the cytoplasm. r_1148_1_complex_formation, no gene assigned.
- KLMA 40220 folding -> r 1148 2 complex in the cytoplasm. r_1148_2_complex_formation, no gene assigned.
- KLMA 80306 folding -> r 1148 3 complex in the cytoplasm. r_1148_3_complex_formation, no gene assigned.
- KLMA 50315 folding -> r 1148 6 complex in the cytoplasm. r_1148_6_complex_formation, no gene assigned.
- KLMA 40102 folding -> r 1149 1 complex in the cytoplasm. r_1149_1_complex_formation, no gene assigned.
- KLMA 40220 folding -> r 1149 2 complex in the cytoplasm. r_1149_2_complex_formation, no gene assigned.
- KLMA 80306 folding -> r 1149 3 complex in the cytoplasm. r_1149_3_complex_formation, no gene assigned.
- KLMA 50315 folding -> r 1149 6 complex in the cytoplasm. r_1149_6_complex_formation, no gene assigned.
- KLMA 80339 folding -> r 1150 complex in the cytoplasm. r_1150_complex_formation, no gene assigned.
- KLMA 20256 folding -> r 1151 fwd complex in the cytoplasm. r_1151_fwd_complex_formation, no gene assigned.
- KLMA 20256 folding -> r 1151 rvs complex in the cytoplasm. r_1151_rvs_complex_formation, no gene assigned.
- KLMA 40523 folding -> r 1153 complex in the cytoplasm. r_1153_complex_formation, no gene assigned.
- KLMA 60412 folding -> r 1154 complex in the cytoplasm. r_1154_complex_formation, no gene assigned.
- KLMA 30295 folding -> r 1156 complex in the cytoplasm. r_1156_complex_formation, no gene assigned.
- KLMA 50258 folding -> r 1157 1 complex in the cytoplasm. r_1157_1_complex_formation, no gene assigned.
- KLMA 50193 folding -> r 1157 2 complex in the cytoplasm. r_1157_2_complex_formation, no gene assigned.
- KLMA 80142 folding -> r 1158 fwd complex in the cytoplasm. r_1158_fwd_complex_formation, no gene assigned.
- KLMA 80142 folding -> r 1158 rvs complex in the cytoplasm. r_1158_rvs_complex_formation, no gene assigned.
- KLMA 10458 folding -> r 1159 1 fwd complex in the cytoplasm. r_1159_1_fwd_complex_formation, no gene assigned.
- KLMA 10458 folding -> r 1159 1 rvs complex in the cytoplasm. r_1159_1_rvs_complex_formation, no gene assigned.
- KLMA 10592 folding -> r 1159 2 fwd complex in the cytoplasm. r_1159_2_fwd_complex_formation, no gene assigned.
- KLMA 10592 folding -> r 1159 2 rvs complex in the cytoplasm. r_1159_2_rvs_complex_formation, no gene assigned.
- KLMA 10783 folding -> r 1160 complex in the cytoplasm. r_1160_complex_formation, no gene assigned.
- KLMA 10783 folding -> r 1161 complex in the cytoplasm. r_1161_complex_formation, no gene assigned.
- KLMA 30295 folding -> r 1163 complex in the cytoplasm. r_1163_complex_formation, no gene assigned.
- KLMA 30295 folding -> r 1164 complex in the cytoplasm. r_1164_complex_formation, no gene assigned.
- KLMA 30295 folding -> r 1165 complex in the cytoplasm. r_1165_complex_formation, no gene assigned.
- KLMA 30577 folding -> r 1167 1 fwd complex in the cytoplasm. r_1167_1_fwd_complex_formation, no gene assigned.
- KLMA 30577 folding -> r 1167 1 rvs complex in the cytoplasm. r_1167_1_rvs_complex_formation, no gene assigned.
- KLMA 40310 folding -> r 1167 2 fwd complex in the cytoplasm. r_1167_2_fwd_complex_formation, no gene assigned.
- KLMA 40310 folding -> r 1167 2 rvs complex in the cytoplasm. r_1167_2_rvs_complex_formation, no gene assigned.
- KLMA 30577 folding -> r 1168 fwd complex in the cytoplasm. r_1168_fwd_complex_formation, no gene assigned.
- KLMA 30577 folding -> r 1168 rvs complex in the cytoplasm. r_1168_rvs_complex_formation, no gene assigned.
- KLMA 30398 folding -> r 1169 complex in the cytoplasm. r_1169_complex_formation, no gene assigned.
- KLMA 30009 folding -> r 1170 complex in the cytoplasm. r_1170_complex_formation, no gene assigned.
- KLMA 70371 folding -> r 1171 fwd complex in the cytoplasm. r_1171_fwd_complex_formation, no gene assigned.
- KLMA 70371 folding -> r 1171 rvs complex in the cytoplasm. r_1171_rvs_complex_formation, no gene assigned.
- KLMA 60131 folding -> r 1172 1 complex in the cytoplasm. r_1172_1_complex_formation, no gene assigned.
- KLMA 30088 folding -> r 1175 1 fwd complex in the cytoplasm. r_1175_1_fwd_complex_formation, no gene assigned.
- KLMA 30088 folding -> r 1175 1 rvs complex in the cytoplasm. r_1175_1_rvs_complex_formation, no gene assigned.
- KLMA 70312 folding -> r 1175 2 fwd complex in the cytoplasm. r_1175_2_fwd_complex_formation, no gene assigned.
- KLMA 70312 folding -> r 1175 2 rvs complex in the cytoplasm. r_1175_2_rvs_complex_formation, no gene assigned.
- KLMA 80301 folding -> r 1180 2 complex in the cytoplasm. r_1180_2_complex_formation, no gene assigned.
- KLMA 20604 folding -> r 1183 complex in the cytoplasm. r_1183_complex_formation, no gene assigned.
- KLMA 20604 folding -> r 1184 complex in the cytoplasm. r_1184_complex_formation, no gene assigned.
- KLMA 40301 folding -> r 1185 fwd complex in the cytoplasm. r_1185_fwd_complex_formation, no gene assigned.
- KLMA 40301 folding -> r 1185 rvs complex in the cytoplasm. r_1185_rvs_complex_formation, no gene assigned.
- KLMA 20288 folding -> r 1186 complex in the cytoplasm. r_1186_complex_formation, no gene assigned.
- KLMA 70044 folding -> r 1187 complex in the cytoplasm. r_1187_complex_formation, no gene assigned.
- KLMA 60423 folding -> r 1188 fwd complex in the cytoplasm. r_1188_fwd_complex_formation, no gene assigned.
- KLMA 60423 folding -> r 1188 rvs complex in the cytoplasm. r_1188_rvs_complex_formation, no gene assigned.
- KLMA 30009 folding -> r 1189 complex in the cytoplasm. r_1189_complex_formation, no gene assigned.
- KLMA 10683 folding -> r 1190 fwd complex in the cytoplasm. r_1190_fwd_complex_formation, no gene assigned.
- KLMA 10683 folding -> r 1190 rvs complex in the cytoplasm. r_1190_rvs_complex_formation, no gene assigned.
- KLMA 30024 folding -> r 1195 complex in the cytoplasm. r_1195_complex_formation, no gene assigned.
- KLMA 30024 folding -> r 1196 complex in the cytoplasm. r_1196_complex_formation, no gene assigned.
- KLMA 10677 folding -> r 1197 complex in the cytoplasm. r_1197_complex_formation, no gene assigned.
- KLMA 30602 folding -> r 1201 1 complex in the cytoplasm. r_1201_1_complex_formation, no gene assigned.
- KLMA 50533 folding -> r 1201 2 complex in the cytoplasm. r_1201_2_complex_formation, no gene assigned.
- KLMA 60075 folding -> r 1202 complex in the cytoplasm. r_1202_complex_formation, no gene assigned.
- KLMA 50315 folding -> r 1205 1 complex in the cytoplasm. r_1205_1_complex_formation, no gene assigned.
- KLMA 50315 folding -> r 1206 1 complex in the cytoplasm. r_1206_1_complex_formation, no gene assigned.
- KLMA 40290 folding -> r 1207 fwd complex in the cytoplasm. r_1207_fwd_complex_formation, no gene assigned.
- KLMA 40290 folding -> r 1207 rvs complex in the cytoplasm. r_1207_rvs_complex_formation, no gene assigned.
- KLMA 40290 folding -> r 1208 fwd complex in the cytoplasm. r_1208_fwd_complex_formation, no gene assigned.
- KLMA 40290 folding -> r 1208 rvs complex in the cytoplasm. r_1208_rvs_complex_formation, no gene assigned.
- KLMA 70371 folding -> r 1211 complex in the cytoplasm. r_1211_complex_formation, no gene assigned.
- KLMA 70371 folding -> r 1212 fwd complex in the cytoplasm. r_1212_fwd_complex_formation, no gene assigned.
- KLMA 70371 folding -> r 1212 rvs complex in the cytoplasm. r_1212_rvs_complex_formation, no gene assigned.
- KLMA 80317 folding -> r 1217 fwd complex in the cytoplasm. r_1217_fwd_complex_formation, no gene assigned.
- KLMA 80317 folding -> r 1217 rvs complex in the cytoplasm. r_1217_rvs_complex_formation, no gene assigned.
- KLMA 20459 folding -> r 1510 3 fwd complex in the cytoplasm. r_1510_3_fwd_complex_formation, no gene assigned.
- KLMA 20459 folding -> r 1510 3 rvs complex in the cytoplasm. r_1510_3_rvs_complex_formation, no gene assigned.
- KLMA 80367 folding -> r 1510 4 fwd complex in the cytoplasm. r_1510_4_fwd_complex_formation, no gene assigned.
- KLMA 80367 folding -> r 1510 4 rvs complex in the cytoplasm. r_1510_4_rvs_complex_formation, no gene assigned.
- KLMA 50592 folding -> r 1510 5 fwd complex in the cytoplasm. r_1510_5_fwd_complex_formation, no gene assigned.
- KLMA 50592 folding -> r 1510 5 rvs complex in the cytoplasm. r_1510_5_rvs_complex_formation, no gene assigned.
- KLMA 20459 folding -> r 1511 4 fwd complex in the cytoplasm. r_1511_4_fwd_complex_formation, no gene assigned.
- KLMA 20459 folding -> r 1511 4 rvs complex in the cytoplasm. r_1511_4_rvs_complex_formation, no gene assigned.
- KLMA 80367 folding -> r 1511 5 fwd complex in the cytoplasm. r_1511_5_fwd_complex_formation, no gene assigned.
- KLMA 80367 folding -> r 1511 5 rvs complex in the cytoplasm. r_1511_5_rvs_complex_formation, no gene assigned.
- KLMA 50592 folding -> r 1511 6 fwd complex in the cytoplasm. r_1511_6_fwd_complex_formation, no gene assigned.
- KLMA 50592 folding -> r 1511 6 rvs complex in the cytoplasm. r_1511_6_rvs_complex_formation, no gene assigned.
- KLMA 20459 folding -> r 1512 4 fwd complex in the cytoplasm. r_1512_4_fwd_complex_formation, no gene assigned.
- KLMA 20459 folding -> r 1512 4 rvs complex in the cytoplasm. r_1512_4_rvs_complex_formation, no gene assigned.
- KLMA 80367 folding -> r 1512 5 fwd complex in the cytoplasm. r_1512_5_fwd_complex_formation, no gene assigned.
- KLMA 80367 folding -> r 1512 5 rvs complex in the cytoplasm. r_1512_5_rvs_complex_formation, no gene assigned.
- KLMA 50592 folding -> r 1512 6 fwd complex in the cytoplasm. r_1512_6_fwd_complex_formation, no gene assigned.
- KLMA 50592 folding -> r 1512 6 rvs complex in the cytoplasm. r_1512_6_rvs_complex_formation, no gene assigned.
- KLMA 20459 folding -> r 1517 4 fwd complex in the cytoplasm. r_1517_4_fwd_complex_formation, no gene assigned.
- KLMA 20459 folding -> r 1517 4 rvs complex in the cytoplasm. r_1517_4_rvs_complex_formation, no gene assigned.
- KLMA 80367 folding -> r 1517 5 fwd complex in the cytoplasm. r_1517_5_fwd_complex_formation, no gene assigned.
- KLMA 80367 folding -> r 1517 5 rvs complex in the cytoplasm. r_1517_5_rvs_complex_formation, no gene assigned.
- KLMA 50592 folding -> r 1517 6 fwd complex in the cytoplasm. r_1517_6_fwd_complex_formation, no gene assigned.
- KLMA 50592 folding -> r 1517 6 rvs complex in the cytoplasm. r_1517_6_rvs_complex_formation, no gene assigned.
- KLMA 20459 folding -> r 1518 4 fwd complex in the cytoplasm. r_1518_4_fwd_complex_formation, no gene assigned.
- KLMA 20459 folding -> r 1518 4 rvs complex in the cytoplasm. r_1518_4_rvs_complex_formation, no gene assigned.
- KLMA 80367 folding -> r 1518 5 fwd complex in the cytoplasm. r_1518_5_fwd_complex_formation, no gene assigned.
- KLMA 80367 folding -> r 1518 5 rvs complex in the cytoplasm. r_1518_5_rvs_complex_formation, no gene assigned.
- KLMA 50592 folding -> r 1518 6 fwd complex in the cytoplasm. r_1518_6_fwd_complex_formation, no gene assigned.
- KLMA 50592 folding -> r 1518 6 rvs complex in the cytoplasm. r_1518_6_rvs_complex_formation, no gene assigned.
- KLMA 20459 folding -> r 1519 3 fwd complex in the cytoplasm. r_1519_3_fwd_complex_formation, no gene assigned.
- KLMA 20459 folding -> r 1519 3 rvs complex in the cytoplasm. r_1519_3_rvs_complex_formation, no gene assigned.
- KLMA 80367 folding -> r 1519 4 fwd complex in the cytoplasm. r_1519_4_fwd_complex_formation, no gene assigned.
- KLMA 80367 folding -> r 1519 4 rvs complex in the cytoplasm. r_1519_4_rvs_complex_formation, no gene assigned.
- KLMA 50592 folding -> r 1519 5 fwd complex in the cytoplasm. r_1519_5_fwd_complex_formation, no gene assigned.
- KLMA 50592 folding -> r 1519 5 rvs complex in the cytoplasm. r_1519_5_rvs_complex_formation, no gene assigned.
- KLMA 20459 folding -> r 1528 3 fwd complex in the cytoplasm. r_1528_3_fwd_complex_formation, no gene assigned.
- KLMA 20459 folding -> r 1528 3 rvs complex in the cytoplasm. r_1528_3_rvs_complex_formation, no gene assigned.
- KLMA 80367 folding -> r 1528 4 fwd complex in the cytoplasm. r_1528_4_fwd_complex_formation, no gene assigned.
- KLMA 80367 folding -> r 1528 4 rvs complex in the cytoplasm. r_1528_4_rvs_complex_formation, no gene assigned.
- KLMA 50592 folding -> r 1528 5 fwd complex in the cytoplasm. r_1528_5_fwd_complex_formation, no gene assigned.
- KLMA 50592 folding -> r 1528 5 rvs complex in the cytoplasm. r_1528_5_rvs_complex_formation, no gene assigned.
- KLMA 20459 folding -> r 1544 3 fwd complex in the cytoplasm. r_1544_3_fwd_complex_formation, no gene assigned.
- KLMA 20459 folding -> r 1544 3 rvs complex in the cytoplasm. r_1544_3_rvs_complex_formation, no gene assigned.
- KLMA 80367 folding -> r 1544 4 fwd complex in the cytoplasm. r_1544_4_fwd_complex_formation, no gene assigned.
- KLMA 80367 folding -> r 1544 4 rvs complex in the cytoplasm. r_1544_4_rvs_complex_formation, no gene assigned.
- KLMA 50592 folding -> r 1544 5 fwd complex in the cytoplasm. r_1544_5_fwd_complex_formation, no gene assigned.
- KLMA 50592 folding -> r 1544 5 rvs complex in the cytoplasm. r_1544_5_rvs_complex_formation, no gene assigned.
- KLMA 80367 folding -> r 1554 10 fwd complex in the cytoplasm. r_1554_10_fwd_complex_formation, no gene assigned.
- KLMA 80367 folding -> r 1554 10 rvs complex in the cytoplasm. r_1554_10_rvs_complex_formation, no gene assigned.
- KLMA 50592 folding -> r 1554 11 fwd complex in the cytoplasm. r_1554_11_fwd_complex_formation, no gene assigned.
- KLMA 50592 folding -> r 1554 11 rvs complex in the cytoplasm. r_1554_11_rvs_complex_formation, no gene assigned.
- KLMA 20459 folding -> r 1554 9 fwd complex in the cytoplasm. r_1554_9_fwd_complex_formation, no gene assigned.
- KLMA 20459 folding -> r 1554 9 rvs complex in the cytoplasm. r_1554_9_rvs_complex_formation, no gene assigned.
- KLMA 20459 folding -> r 1565 3 fwd complex in the cytoplasm. r_1565_3_fwd_complex_formation, no gene assigned.
- KLMA 20459 folding -> r 1565 3 rvs complex in the cytoplasm. r_1565_3_rvs_complex_formation, no gene assigned.
- KLMA 80367 folding -> r 1565 4 fwd complex in the cytoplasm. r_1565_4_fwd_complex_formation, no gene assigned.
- KLMA 80367 folding -> r 1565 4 rvs complex in the cytoplasm. r_1565_4_rvs_complex_formation, no gene assigned.
- KLMA 50592 folding -> r 1565 5 fwd complex in the cytoplasm. r_1565_5_fwd_complex_formation, no gene assigned.